GCA_014131695.1 (dienerlab/2026_strain_course): L-tyrosine degradation IV (to 4-methylphenol)
Organism: an organism or community that the file does not name
13 reactions and 4 genes.

- H+ + 4-Hydroxyphenylacetate => CO2 + p-Cresol in the cytosol. 4-hydroxyphenylacetate carboxy-lyase (EC 4.1.1.83), encoded by CP036346_1_2313 or CP036346_1_849.
- L-Tyrosine + 4-methylthio 2-oxobutyrate <=> L-Methionine + p-hydroxyphenylpyruvate in the cytosol. methionine aminotransferase (EC 2.6.1.1, 2.6.1.57, 2.6.1.5, 2.6.1.27), encoded by CP036346_1_2566 or CP036346_1_834.
- L-Glutamate + 4-methylthio 2-oxobutyrate <=> 2-Oxoglutarate + L-Methionine in the cytosol. 2-keto-4-methylthiobutyrate transamination (EC 2.6.1.1, 2.6.1.57, 2.6.1.27), encoded by CP036346_1_2566 or CP036346_1_834.
- 2-Oxoglutarate + L-Aspartate <=> L-Glutamate + Oxaloacetate in the cytosol. L-Aspartate:2-oxoglutarate aminotransferase (EC 2.6.1.1, 2.6.1.57, 2.6.1.27), encoded by CP036346_1_2566 or CP036346_1_834.
- 2-Oxoglutarate + L-Tryptophan <=> L-Glutamate + Indolepyruvate in the cytosol. L-Tryptophan:2-oxoglutarate aminotransferase (EC 2.6.1.1, 2.6.1.57, 2.6.1.27), encoded by CP036346_1_2566 or CP036346_1_834.
- 2-Oxoglutarate + L-Phenylalanine <=> L-Glutamate + Phenylpyruvate in the cytosol. L-Phenylalanine:2-oxoglutarate aminotransferase (EC 2.6.1.1, 2.6.1.57, 2.6.1.27), encoded by CP036346_1_2566 or CP036346_1_834.
- 2-Oxoglutarate + L-Tyrosine <=> L-Glutamate + p-hydroxyphenylpyruvate in the cytosol. L-Tyrosine:2-oxoglutarate aminotransferase (EC 2.6.1.1, 2.6.1.57, 2.6.1.27), encoded by CP036346_1_2566 or CP036346_1_834.
- 2-Oxoglutarate + L-Cysteine <=> L-Glutamate + Mercaptopyruvate in the cytosol. L-Cysteine:2-oxoglutarate aminotransferase (EC 2.6.1.1, 2.6.1.57, 2.6.1.27), encoded by CP036346_1_2566 or CP036346_1_834.
- 2-Oxoglutarate + L-Cysteate <=> L-Glutamate + 3-Sulfopyruvate in the cytosol. L-Cysteate:2-oxoglutarate aminotransferase (EC 2.6.1.1, 2.6.1.57, 2.6.1.27), encoded by CP036346_1_2566 or CP036346_1_834.
- 2-Oxoglutarate + 3-Sulfinoalanine <=> L-Glutamate + 3-Sulfinopyruvate in the cytosol. 3-Sulfino-L-alanine:2-oxoglutarate aminotransferase (EC 2.6.1.1, 2.6.1.57, 2.6.1.27), encoded by CP036346_1_2566 or CP036346_1_834.
- 2-Oxoglutarate + 5-Hydroxy-L-tryptophan <=> L-Glutamate + 5-Hydroxyindolepyruvate in the cytosol. 5-Hydroxy-L-tryptophan:2-oxoglutarate aminotransferase (EC 2.6.1.1, 2.6.1.57, 2.6.1.27), encoded by CP036346_1_2566 or CP036346_1_834.
- 2-Oxoglutarate + (2S,4R)-2-amino-4-hydroxypentanedioate <=> L-Glutamate + (2R)-2-hydroxy-4-oxopentanedioate in the cytosol. L-erythro-4-Hydroxyglutamate:2-oxoglutarate aminotransferase (EC 2.6.1.1, 2.6.1.57, 2.6.1.27), encoded by CP036346_1_2566 or CP036346_1_834.
- Oxaloacetate + Pretyrosine <=> L-Aspartate + Prephenate in the cytosol. L-arogenate:2-oxoglutarate aminotransferase (EC 2.6.1.1, 2.6.1.57, 2.6.1.27), encoded by CP036346_1_2566 or CP036346_1_834.

Genes: CP036346_1_2566, CP036346_1_834, CP036346_1_2313, CP036346_1_849